Butanoate metabolism in Bacteroides propionicifaciens DSM 19291 JCM 14649
Subsystem of EMBL GEMs Bacteroides propionicifaciens DSM 19291 JCM 14649, a genome-scale metabolic model of Bacteroides propionicifaciens DSM 19291 JCM 14649. It holds 3 reactions and 1 gene.
The model file names no subsystems; reactions are grouped by the subsystem or pathway that their identifiers have in BiGG, VMH, KEGG or MetaCyc, so a group may be only a fragment of its pathway.

- ATP + Butyrate (n-C4:0) => ADP + Butanoyl phosphate in the cytosol. Butyrate kinase (EC 2.7.2.7), encoded by WP_025069419.1.
- Butanoyl-CoA + Phosphate <=> CoA + Butanoyl phosphate in the cytosol. Phosphate butyryltransferase (EC 2.3.1.19), no gene assigned.
- CO2 + H2O <=> H+ + Bicarbonate in the cytosol. HCO3 equilibration reaction (EC 4.2.1.1), spontaneous (no gene).